One subsystem of iGC535_Phenol (cristalzucsd/Nitrosomonaseuropaea), a genome-scale metabolic model of an organism or community that the file does not name: 3 reactions and 1 gene.
The model file names no subsystems; reactions are grouped by the subsystem or pathway that their identifiers have in BiGG, VMH, KEGG or MetaCyc, so a group may be only a fragment of its pathway.

- L-Aspartate + NAD+ → 2 H+ + Iminoaspartate + NADH in the cytosol. L-aspartate oxidase (EC 1.4.1.21), encoded by ALW85_RS09850.
- L-Aspartate + NADP+ → 2 H+ + Iminoaspartate + NADPH in the cytosol. L-aspartate oxidase (EC 1.4.1.21), encoded by ALW85_RS09850.
- H+ + Nicotinate + 5-Phospho-alpha-D-ribose 1-diphosphate → Nicotinate D-ribonucleotide + Diphosphate in the cytosol. NAPRTase (rev) (EC 2.4.2.11), no gene assigned.

Subsystem: Nicotinate and nicotinamide metabolism